AGORA2 Staphylococcus aureus subsp aureus 21305: Phenylalanine metabolism
Organism: Staphylococcus aureus subsp aureus 21305
11 reactions and 13 genes.

1. 3-deoxy-D-arabino-heptulosonate 7-phosphate synthetase, EC 4.1.2.15
   D-Erythrose 4-phosphate + H2O + Phosphoenolpyruvate => 2-Dehydro-3-deoxy-D-arabino-heptonate 7-phosphate + phosphate  (cytosol)
   Genes: unknown genes and SA21305_RS10715

2. 3-dehydroquinate synthase, EC 4.2.3.4
   2-Dehydro-3-deoxy-D-arabino-heptonate 7-phosphate => 3-Dehydroquinate + phosphate  (cytosol)
   Genes: SA21305_RS15120

3. 3-dehydroquinate dehydratase, irreversible, EC 4.2.1.10
   3-Dehydroquinate => 3-Dehydroshikimate + H2O  (cytosol)
   Genes: SA21305_RS09825

4. shikimate dehydrogenase, EC 1.1.1.25
   3-Dehydroshikimate + H+ + NADPH <=> NADP+ + Shikimate  (cytosol)
   Genes: SA21305_RS16125

5. shikimate kinase, EC 2.7.1.71
   ATP + Shikimate => ADP + H+ + Shikimate 5-phosphate  (cytosol)
   Genes: 904759.3.2336_1.peg

6. 3-phosphoshikimate 1-carboxyvinyltransferase, EC 2.5.1.19
   Phosphoenolpyruvate + Shikimate 5-phosphate <=> 5-O-(1-Carboxyvinyl)-3-phosphoshikimate + phosphate  (cytosol)
   Genes: 904759.3.2197.peg

7. chorismate synthase, EC 4.2.3.5
   5-O-(1-Carboxyvinyl)-3-phosphoshikimate => chorismate + phosphate  (cytosol)
   Genes: 904759.3.2199.peg

8. chorismate mutase, EC 5.4.99.5
   chorismate => Prephenate  (cytosol)
   Genes: 904759.3.1367_10.peg

9. L-arogenate:2-oxoglutarate aminotransferase, EC 2.6.1.57
   L-Arogenate + Oxaloacetate <=> L-aspartate + Prephenate  (cytosol)
   Genes: 904759.3.1396_21.peg or 904759.3.1750_20.peg or 904759.3.1890_21.peg or 904759.3.949_17.peg

10. prephenate dehydratase, EC 4.2.1.51
   H+ + Prephenate => CO2 + H2O + keto-phenylpyruvate  (cytosol)
   Genes: 904759.3.1869_13.peg

11. Phenylalanine Transaminase, EC 2.6.1.1, 2.6.1.42, 2.6.1.5, 2.6.1.57, 2.6.1.58, 2.6.1.9
   2-Oxoglutarate + L-phenylalanine <=> L-glutamate + keto-phenylpyruvate  (cytosol)
   Genes: 904759.3.1396_21.peg or 904759.3.1750_20.peg or 904759.3.1890_21.peg or 904759.3.949_17.peg